GintestinalisAssemblageBGS_B (maureencarey/paradigm): Glycolysis / Gluconeogenesis
Organism: an organism or community that the file does not name
25 reactions and 19 genes.
The model file names no subsystems; reactions are grouped by the subsystem or pathway that their identifiers have in BiGG, VMH, KEGG or MetaCyc, so a group may be only a fragment of its pathway.

- Glycogen C6H10O5 + Phosphate => D-Glucose 1-phosphate in the cytosol. Glycogen phosphorylase, encoded by GSB_6226-t26_1-p1. MetaNetX MNXR100214.
- D-Glucose 1-phosphate => Alpha-D-glucose 6 phosphate in the cytosol. Phosphoglucomutase (EC 5.4.2.5, 5.4.2.2), encoded by GSB_17254-t26_1-p1. Rhea 23536, 23537; KEGG R00959; MetaNetX MNXR102528.
- Alpha-D-glucose 6 phosphate => Beta D glucose 6 phosphate in the cytosol. Glucose-6-phosphate isomerase (EC 5.3.1.9, 5.1.3.15), encoded by GSB_9115-t26_1-p1. Rhea 16251, 16252; KEGG R02739; MetaNetX MNXR99911.
- Beta D glucose 6 phosphate => D-Fructose 6-phosphate in the cytosol. Glucose 6 phosphate isomerase (EC 5.3.1.9), encoded by GSB_9115-t26_1-p1. KEGG R03321; MetaNetX MNXR99910.
- ATP + D-Fructose 6-phosphate => ADP + D-Fructose 1,6-bisphosphate + H+ in the cytosol. Phosphofructokinase (EC 2.7.1.11), encoded by GSB_14993-t26_1-p1. Rhea 16112, 16111; MetaNetX MNXR102507.
- D-Fructose 1,6-bisphosphate => Dihydroxyacetone phosphate + Glyceraldehyde 3-phosphate in the cytosol. Fructose-bisphosphate aldolase (EC 4.1.2.13), encoded by GSB_11043-t26_1-p1. Rhea 14730, 14729; KEGG R01068; MetaNetX MNXR99459.
- Dihydroxyacetone phosphate => Glyceraldehyde 3-phosphate in the cytosol. Triose-phosphate isomerase (EC 5.3.1.1), encoded by GSB_90872-t26_1-p1 or GSB_93938-t26_1-p1. Rhea 18588, 18587; KEGG R01015; MetaNetX MNXR104918.
- Glyceraldehyde 3-phosphate + NAD+ + Phosphate => 3-Phospho-D-glyceroyl phosphate + H+ + NADH in the cytosol. Glyceraldehyde-3-phosphate dehydrogenase (EC 1.2.1.59, 1.2.1.12), encoded by GSB_17043-t26_1-p1 or GSB_6687-t26_1-p1. Rhea 10300, 10301; KEGG R01061; MetaNetX MNXR100040.
- 3-Phospho-D-glyceroyl phosphate => 2 3 Disphospho D glycerate + H+ in the cytosol. Diphosphoglyceromutase (EC 5.4.2.4), encoded by GSB_8822-t26_1-p1. MetaNetX MNXR97765.
- 3-Phospho-D-glyceroyl phosphate + H2O => 3-Phospho-D-glycerate + H+ + Phosphate in the cytosol. Acylphosphatase (EC 3.6.1.7), encoded by GSB_7871-t26_1-p1. KEGG R01515; MetaNetX MNXR95410.
- 3-Phospho-D-glycerate + ATP => 3-Phospho-D-glyceroyl phosphate + ADP in the cytosol. Phosphoglycerate kinase (EC 2.7.2.3), encoded by GSB_90872-t26_1-p1. Rhea 14801, 14802; KEGG R01512; MetaNetX MNXR102538.
- Beta D glucose 6 phosphate => Beta-D-Fructose 6-phosphate in the cytosol. Glucose-6-phosphate isomerase (g6p-B) (EC 5.3.1.9), encoded by GSB_9115-t26_1-p1. KEGG R03321; MetaNetX MNXR99910.
- Alpha-D-glucose 6 phosphate => Beta-D-Fructose 6-phosphate in the cytosol. Glucose-6-phosphate isomerase (g6p-A) (EC 5.3.1.9), encoded by GSB_9115-t26_1-p1. KEGG R02740; MetaNetX MNXR102536.
- D-Glycerate 2-phosphate => H2O + Phosphoenolpyruvate in the cytosol. Enolase (EC 4.2.1.11), encoded by GSB_11118-t26_1-p1. Rhea 10166, 10167; KEGG R00658; MetaNetX MNXR97932.
- ADP + H+ + Phosphoenolpyruvate => ATP + Pyruvate in the cytosol. Pyruvate kinase (EC 2.7.1.40), encoded by GSB_17143-t26_1-p1 or GSB_3206-t26_1-p1. Rhea 18157, 18160; KEGG R00200; MetaNetX MNXR103371.
- CoA + NAD+ + Pyruvate => Acetyl-CoA + CO2 + NADH in the cytosol. Pyruvate dehydrogenase (EC 2.3.1.12, 1.2.4.1, 1.8.1.4, 1.2.1.51), encoded by GSB_33769-t26_1-p1. Rhea 28043, 28045; KEGG R00209; MetaNetX MNXR102425.
- ATP + D-Glucose => ADP + D-Glucose 6-phosphate + H+ in the cytosol. Hexokinase (D-glucose:ATP) (EC 2.7.1.2, 2.7.1.1), encoded by GSB_8826-t26_1-p1. Rhea 17827, 17828; KEGG R00299; MetaNetX MNXR100612.
- D-Glucose 6-phosphate => D-Fructose 6-phosphate in the cytosol. Glucose-6-phosphate isomerase (EC 5.3.1.9), encoded by GSB_9115-t26_1-p1. MetaNetX MNXR102535.
- D-Glycerate 2-phosphate => 3-Phospho-D-glycerate in the cytosol. Phosphoglycerate mutase (EC 5.4.2.1, 5.4.2.11, 5.4.2.12), encoded by GSB_8822-t26_1-p1. Rhea 15902, 15904; KEGG R01518; MetaNetX MNXR102547.
- Ethanol + NADP+ => Acetaldehyde + H+ + NADPH in the cytosol. Alcohol dehydrogenase (ethanol, NADP) (EC 1.1.1.2, 1.1.1.71), encoded by GSB_7260-t26_1-p1. KEGG R00746; MetaNetX MNXR95726.
- ATP + D-Glucose => ADP + Beta D glucose 6 phosphate + H+ in the cytosol. Glucokinase (EC 2.7.1.2), encoded by GSB_8826-t26_1-p1. MetaNetX MNXR100283.
- GTP + Oxaloacetate => CO2 + GDP + Phosphoenolpyruvate in the cytosol. Phosphoenolpyruvate carboxykinase (GTP) (EC 4.1.1.32), encoded by GSB_150537-t26_1-p1. Rhea 10391, 10388; KEGG R00431; MetaNetX MNXR102487.
- Glycogen C6H10O5 => Branching glycogen in the cytosol. 1,4-alpha-glucan branching enzyme (glycogen -> bglycogen) (EC 2.4.1.18), encoded by GSB_15823-t26_1-p1. MetaNetX MNXR100155.
- Branching glycogen + Phosphate => D-Glucose 1-phosphate in the cytosol. Glycogen phosphorylase (EC 2.4.1.1), encoded by GSB_6226-t26_1-p1. MetaNetX MNXR100215.
- Dihydrolipolprotein + NAD+ => H+ + Lipoylprotein + NADH in the cytosol. Glycine-cleavage complex (EC 1.8.1.4), encoded by GSB_33769-t26_1-p1. KEGG R03815; MetaNetX MNXR100069.